Organism: Mus musculus
Category: Metabolite Pathway / Metabolic
Propagated by homology from PW027297

## Description
A triglyceride (TG, triacylglycerol, TAG, or triacylglyceride) is an ester derived from glycerol and three fatty acids. Triglycerides are the main constituents of body fat in humans and other animals, as well as vegetable fat. They are also present in the blood to enable the bidirectional transference of adipose fat and blood glucose from the liver, and are a major component of human skin oils. (Wikipedia) De novo biosynthesis of triglycerides is also known as the phosphatidic acid pathway, and it is mainly associated with the liver and adipose tissue. All membrane-localized enzymes are coloured dark green in the image. First, dihydroxyacetone phosphate (or glycerone phosphate) from glycolysis is used by the cytosolic enzyme glycerol-3-phosphate dehydrogenase [NAD(+)] to synthesize sn-glycerol 3-phosphate. Second, the mitochondrial outer membrane enzyme glycerol-3-phosphate acyltransferase esterifies an acyl-group to the sn-1 position of sn-glycerol 3-phosphate to form 1-acyl-sn-glycerol 3-phosphate (lysophosphatidic acid or LPA). The next three steps are localized to the endoplasmic reticulum membrane. The enzyme 1-acyl-sn-glycerol-3-phosphate acyltransferase converts LPA into phosphatidic acid (1,2-diacyl-sn-glycerol 3-phosphate) by esterifying an acyl-group to the sn-2 position of the glycerol backbone. Next, magnesium-dependent phosphatidate phosphatase catalyzes the conversion of phosphatidic acid into diacylglycerol. Last, the enzyme diacylglycerol O-acyltransferase synthesizes triacylglycerol from diacylglycerol and a fatty acyl-CoA.

## Proteins
Glycerol-3-phosphate dehydrogenase [NAD(+)], cytoplasmic (Gpd1, P13707); Glycerol-3-phosphate dehydrogenase [NAD(+)], cytoplasmic (Gpd1, Q5DTS5); Glycerol-3-phosphate acyltransferase; 1-acyl-sn-glycerol-3-phosphate acyltransferase

## Genes in the diagram
Gpam, Agpat1, Lpin1, Dgat1

## Metabolites
Coenzyme A; DG(21:0/20:0/0:0); Dihydroxyacetone phosphate; Eicosanoyl-CoA; Glycerol 3-phosphate; Heneicosanoyl-CoA; Hydrogen Ion; LysoPA(21:0/0:0); NAD; NADH; Octanoyl-CoA; PA(21:0/20:0); Phosphate; TG(21:0/20:0/8:0); Water

## Reactions among these elements
1. Dihydroxyacetone phosphate + NADH => Glycerol 3-phosphate + NAD; catalyst: Glycerol-3-phosphate dehydrogenase [NAD(+)], cytoplasmic (Gpd1)
2. Heneicosanoyl-CoA + Glycerol 3-phosphate => Coenzyme A + LysoPA(21:0/0:0); catalyst: Glycerol-3-phosphate acyltransferase (Gpam)
3. LysoPA(21:0/0:0) + Eicosanoyl-CoA => Coenzyme A + PA(21:0/20:0); catalyst: 1-Acyl-sn-glycerol-3-phosphate acyltransferase
4. PA(21:0/20:0) + Water => DG(21:0/20:0/0:0) + Phosphate; catalyst: Phosphatidate phosphatase
5. DG(21:0/20:0/0:0) + Octanoyl-CoA => TG(21:0/20:0/8:0) + Coenzyme A; catalyst: Diacylglycerol O-acyltransferase

## References
PMID 3027100, PMID 3755721, PMID 3015943, PMID 1721057, PMID 16682971, PMID 16141072, PMID 9299423, PMID 14656967, PMID 15367102, PMID 11792863, PMID 11138012, PMID 9789033

Pathway: De Novo Triacylglycerol Biosynthesis TG(21:0/20:0/8:0) (SMP0139204, PW140872)